B_producta (DriesClose/Validation-PaRMMoSaHN): NAD(P)/NADPH interconversion
Organism: an organism or community that the file does not name
8 reactions and 4 genes.

reaction | equation | compartment | EC | gene rule | PMID
ATP:NAD+ 2'-phosphotransferase | ATP + NAD => H+ + ADP + NADP | cytosol | 2.7.1.23 | OCPOBL_03615 | -
ATP:NADH 2'-phosphotransferase | ATP + NADH => H+ + ADP + NADPH | cytosol | 2.7.1.86, 2.7.1.96 | OCPOBL_03615 | -
NADH:ubiquinone oxidoreductase | H+ + NADH + Q => NAD + QH2 | cytosol | 1.6.5.9 | (OCPOBL_04045 or OCPOBL_04300) and OCPOBL_06230 | -
NAD kinase (GTP) | NAD + GTP => H+ + NADP + GDP | cytosol | 2.7.1.23 | OCPOBL_03615 | -
NAD kinase (dATP) | NAD + dATP => H+ + NADP + dADP | cytosol | 2.7.1.23 | OCPOBL_03615 | -
NAD kinase (dGTP) | NAD + dGTP => H+ + NADP + dGDP | cytosol | 2.7.1.23 | OCPOBL_03615 | -
NAD kinase (dCTP) | NAD + dCTP => H+ + NADP + dCDP | cytosol | 2.7.1.23 | OCPOBL_03615 | -
NAD kinase (dTTP) | NAD + TTP => H+ + NADP + dTDP | cytosol | 2.7.1.23 | OCPOBL_03615 | -